Thiamine metabolism in Frankia sp. (strain CcI3)
Subsystem of Path2Models BMID000000141196, a genome-scale metabolic model of Frankia sp. (strain CcI3). It holds 10 reactions and 12 genes.
The model assigns no subsystems; reactions are grouped by the KEGG pathway of their KEGG reaction, so a group may be only a fragment of its pathway. Arrows are two-way because the pipeline did not curate directions.

1. L-cysteine:[ThiI] sulfurtransferase, EC 2.8.1.7
   L-cysteine zwitterion + [Enzyme]-cysteine <=> L-alanine zwitterion + [Enzyme]-S-sulfanylcysteine  (intracellular)
   Genes: Francci3_1664 or Francci3_3650 or Francci3_4475
   KEGG R07460

2. ATP:4-amino-2-methyl-5-phosphomethylpyrimidine phosphotransferase, EC 2.7.4.7
   2-Methyl-4-amino-5-hydroxymethylpyrimidine diphosphate + ADP <=> ATP + 4-amino-2-methyl-5-phosphonatomethylpyrimidine(2-)  (intracellular)
   Genes: Francci3_3612 or MetaCyc_GI1F_3655_MONOMER
   KEGG R04509

3. ATP:4-amino-5-hydroxymethyl-2-methylpyrimidine 5-phosphotransferase, EC 2.7.1.49
   H(+) + ADP + 4-amino-2-methyl-5-phosphonatomethylpyrimidine(2-) <=> ATP + 4-amino-5-hydroxymethyl-2-methylpyrimidine  (intracellular)
   Genes: Francci3_3612 or MetaCyc_GI1F_3655_MONOMER
   KEGG R03471

4. R03472
   4-amino-5-hydroxymethyl-2-methylpyrimidine <=> 5-amino-1-(5-phosphonato-D-ribosyl)imidazol-3-ium  (intracellular)
   Genes: Francci3_0383
   KEGG R03472

5. 2-methyl-4-amino-5-hydroxymethylpyrimidine-diphosphate:4-methyl-5-(2-phosphoethyl)-thiazole 2-methyl-4-aminopyridine-5-methenyltransferase, EC 2.5.1.3
   H(+) + 2-Methyl-4-amino-5-hydroxymethylpyrimidine diphosphate + 4-methyl-5-(2-phosphonatooxyethyl)thiazole(2-) <=> diphosphate(3-) + thiamine(1+) monophosphate(2-)  (intracellular)
   Genes: Francci3_3070 or MetaCyc_GI1F_3106_MONOMER
   KEGG R03223

6. ATP:thiamin-phosphate phosphotransferase, EC 2.7.4.16
   ATP + thiamine(1+) monophosphate(2-) <=> ADP + Thiamine diphosphate  (intracellular)
   Genes: Francci3_3747 or MetaCyc_GI1F_3797_MONOMER
   KEGG R00617

7. Thiamin diphosphate phosphohydrolase, EC 3.6.1.15
   H2O + Thiamine diphosphate <=> H(+) + thiamine(1+) monophosphate(2-) + phosphate  (intracellular)
   Genes: Francci3_3747
   KEGG R00615

8. 1-Deoxy-D-xylulose-5-phosphate pyruvate-lyase (carboxylating), EC 2.2.1.7
   H(+) + pyruvate + D-glyceraldehyde 3-phosphate <=> CO(2) + 1-deoxy-D-xylulose 5-phosphate(2-)  (intracellular)
   Genes: Francci3_1326 or MetaCyc_GI1F_1351_MONOMER
   KEGG R05636

9. ATP:4-methyl-5-(2-hydroxyethyl)-thiazole 2-phosphotransferase, EC 2.7.1.50
   H(+) + ADP + 4-methyl-5-(2-phosphonatooxyethyl)thiazole(2-) <=> ATP + 5-(2-hydroxyethyl)-4-methylthiazole  (intracellular)
   Genes: MetaCyc_GI1F_3106_MONOMER
   KEGG R04448

10. 2-(2-carboxy-4-methylthiazol-5-yl)ethyl phosphate isomerase, EC 5.3.99.10
   2-(2-carboxy-4-methylthiazol-5-yl)ethyl phosphate <=> (R,Z)- 2-(2-carboxy-4-methylthiazol-5(2H)-ylidene)ethyl phosphate  (intracellular)
   KEGG R09977